Exchange/demand reaction in Escherichia coli KTE31
Subsystem of AGORA2 Escherichia coli KTE31, a genome-scale metabolic model of Escherichia coli KTE31, version 2.01. It holds 541 reactions and 102 genes.

reaction | equation | compartment | EC | gene rule | PMID
DM_atp_c_: Demand for ATP, Cytosolic | ATP + H2O -> ADP + H+ + phosphate | cytosol | - | - | -
dreplication: DNA replication | -> DNA replication | cytosol | - | WES_RS15440 and WES_RS20475 and WES_RS00320 and WES_RS12480 and WES_RS14745 and unknown genes and WES_RS01715 and unknown gene and WES_RS00305 and WES_RS09455 and (WES_RS06340 or WES_RS19250) and WES_RS03350 and unknown genes and WES_RS00310 and WES_RS16930 and WES_RS03165 and WES_RS03435 and WES_RS01020 and WES_RS07060 and unknown genes | -
pbiosynthesis: Protein biosynthesis | -> Protein biosynthesis | cytosol | - | WES_RS18825 and WES_RS18735 and WES_RS00570 and WES_RS00300 and WES_RS18850 and WES_RS06385 and WES_RS18860 and WES_RS11180 and WES_RS11575 and WES_RS18450 and WES_RS18750 and WES_RS01280 and (WES_RS16210 or WES_RS18760) and WES_RS18770 and WES_RS18855 and WES_RS05470 and WES_RS13500 and WES_RS18790 and WES_RS18800 and WES_RS03170 and WES_RS05455 and WES_RS02735 and WES_RS18780 and WES_RS18900 and WES_RS20015 and WES_RS18775 and WES_RS18865 and WES_RS17695 and WES_RS01285 and unknown gene and WES_RS14735 and WES_RS17705 and WES_RS18805 and WES_RS18270 and WES_RS05905 and WES_RS18870 and WES_RS17005 and WES_RS18840 and WES_RS20020 and WES_RS02375 and WES_RS18845 and WES_RS02630 and WES_RS11570 and WES_RS18755 and WES_RS02360 and WES_RS18795 and WES_RS18905 and WES_RS16910 and WES_RS11565 and WES_RS13170 and WES_RS07670 and unknown gene and WES_RS01290 and WES_RS18810 and WES_RS00575 and unknown gene and WES_RS18815 and WES_RS18830 and WES_RS18700 and WES_RS02370 and WES_RS18785 and WES_RS18455 and unknown gene and WES_RS15125 and WES_RS05195 and WES_RS11580 and WES_RS18745 and WES_RS11585 and WES_RS08970 and WES_RS18820 and WES_RS18265 and WES_RS19090 and WES_RS08920 and WES_RS12530 and WES_RS18835 and (WES_RS01025 or WES_RS16205) and WES_RS04430 | -
rtranscription: RNA transcription | -> RNA transcription | cytosol | - | WES_RS00295 and WES_RS05465 and unknown gene and WES_RS06640 and unknown gene and WES_RS02715 and WES_RS05670 and WES_RS01295 and unknown gene and WES_RS18740 and WES_RS03160 and WES_RS03215 and WES_RS01300 | -
Boundary reactions, cytosol, leaves the system: 4-Hydroxy-benzyl alcohol; 5-deoxyribose; S-Adenosyl-4-methylthio-2-oxobutanoate; Hydroquinone; Sodium; Biotin; 5-Deoxyadenosine; [ThiS protein].
Boundary reactions, cytosol, both ways: 4,5-dihydroxy-2,3-pentanedione; Produced biomass; Peptidoglycan polymer (n-1 subunits); Sulfur; Thiocarboxy-[ThiS protein].
Boundary reactions, extracellular space, both ways: 1-hydroxy S-ibuprofen; 1-hydroxy S-ibuprofen-glucuronide; 1-OH-midazolam-glucuronide; 1-OH-midazolam; 2-Dehydro-3-deoxy-D-gluconate; 2-Demethylmenaquinone 8; 2-hydroxy-atorvastatin-acid / ortho-hydroxy-atorvastatin acid; 2-hydroxy-atorvastatin-acyl-glucuronide; 2-hydroxy-atorvastatin-lactone / ortho-hydroxy-atorvastatin lactone; 2-hydroxy-atorvastatin-lactone-glucuronide; 2-hydroxy-S-ibuprofen; 2-hydroxy S-ibuprofen-glucuronide; 2-Hydroxyphenylacetate; 2-Hydroxycarbamazepine; 2-Hydroxy Carbamazepine Glucuronide; 2-Hydroxymetronidazole; 2-Hydroxymetronidazole Glucuronide; L-dopa; 3-hydroxy S-ibuprofen; 3-hydroxy S-ibuprofen-glucuronide; 3-methoxy-acetaminophen; 3-Hydroxycarbamazepine; 3-Hydroxy Carbamazepine Glucuronide; 3-Hydroxydesloratadine; 3-Hydroxydesloratadine Glucuronide; 3-Hydroxy N-Desethylamiodarone (3-Hydroxy_MDEA) (M8); 3-Hydroxy N-Desethylamiodarone Glucuronide (3-Hydroxy_MDEA_Glc) (M15); 3-Hydroxymorphinan; 3-Hydroxymorphinan O-Glucuronide; 4-Aminobutanoate; 4-Dehydroxytempol; 4-Dehydroxytempol 1-O-Glucuronide; 4-OH-midazolam-glucuronide; 4-Hydroxydiclofenac; 4-Hydroxydiclofenac Glucuronide; 4-Hydroxybenzyl Ketoprofen; 4-Hydroxybenzyl Ketoprofen Glucuronide; 4-Hydroxy Levamisole (M1); 4-Hydroxy Levamisole Glucuronide; 4-Hydroxymethamphetamine; 4-Hydroxymethamphetamine Glucuronide; 4-Hydroxypropanolol; 4-Hydroxypropranolol Glucuronide; 4-Hydroxytriazolam; 4-Hydroxy Triazolam Glucuronide; 4-Hydroxyvoriconazole; 4-Hydroxyvoriconazole Glucuronide; 4-OH-midazolam; 5-Aminosalicylic Acid (Mesalamine); 5-Fluorouracil; 5-Hydroxy-Sulfapyridine; 5-Hydroxy-Sulfapyridine-O-Glucuronide; 5-hydroxy-fluvastatin; 5-hydroxy-fluvastatin-glucuronide; 6-beta-OH-gliclazide; 6-beta-OH-gliclazide-glucuronide; 6-hydroxy-fluvastatin; 6-hydroxy-fluvastatin-glucuronide; 7-Aminoclonazepam; 7-beta-OH-gliclazide; 7-beta-OH-gliclazide-glucuronide; 7-hydroxy-Efavirenz; 7-hydroxy-Efavirenz Glucuronide; 8,14-Dihydroxyefavirenz; 8,14-Dihydroxyefavirenz Glucuronide; 8-hydroxy-Efavirenz; 8-hydroxy-Efavirenz Glucuronide; L-cysteate(1-); N-Hydroxylated Phenacetin; N-Hydroxylated Phenacetin Glucuronide; R-6-Hydroxywarfarin; R-6-Hydroxywarfarin Glucuronate; R-7-Hydroxywarfarin; R-7-Hydroxy Warfarin Glucuronate; R-8-Hydroxywarfarin; R-8-Hydroxywarfarin Glucuronate; S-4-Hydroxywarfarin; S-4-Hydroxywarfarin Glucuronate; S-6-Hydroxywarfarin; S-6-Hydroxywarfarin Glucuronate; Acetate; N-Acetyl-5-Aminosalicylic Acid; Acetyl 4-Aminobenzoylglycine; Acetyl 4-Aminobenzoylglycine Glucuronide; Acetoacetate; Acetaldehyde; N-acetyl-D-glucosamine; N-Acetylisoniazid; acetaminophen/ paracetamol; Acetaminophen Glucuronide; Acetaminophen glucuronide; Adenosine; Adenosylcobalamin; 2-Oxoglutarate; D-alanine; L-alanine; L-alanyl-L-aspartate; L-alanyl-L-glutamine; L-alanyl-L-glutamate; L-alanylglycine; L-alanyl-L-histidine; L-alanyl-L-leucine; L-alanyl-L-threonine; Allantoin; 4-Hydroxyalprazolam; 4-Hydroxyalprazolam Glucuronide; Alpha-Hydroxyalprazolam; Alpha-Hydroxyalprazolam Glucuronide; Desmethylalfentanil (AM14); Desmethylalfentanil Glucuronide (AM14 Glucuronide); AM1c (cyclosporine); AM1c-glucuronide (cyclosporine); N-(4-Hydroxyphenyl)Propanamide (AM5); N-(4-Hydroxyphenyl)Propanamide Glucuronide (AM5 Glucuronide); Desmethylnoralfentanil (AM6); Desmethylnoralfentanil Glucuronide (AM6 Glucuronide); Amiodarone; Carboxylamiodarone (M12); Carboxylamiodarone Glucuronide (M19); Amiodarone Glucuronide (M16); 4-Aminobenzoylglycine; 4-Aminobenzoylglycine Glucuronide; Oxidation Product Of M3 M6; Amantadine M6 Glucuronide; 7-Amino Nitrozepam; L-arabinose; Arbutin; L-arginine; arsenite; arsenate; L-aspartate; atorvastatin-acid; atorvastatin-acyl-glucuronide / G2; atorvastatin-ether-glucuronide -G1; atorvastatin-lactone; atorvastatin-lactone-ether-glucuronide / G3; (Bis-(P-Hydroxyphenyl)-Pyridyl-2-Methane; Bis-(P-Hydroxy-Phenyl)-Pyridyl-2-Methane Glucuronide; BILR 355; BILR M10; BILR M12; BILR M14; BILR M15; BILR M16; BILR M7; Bosentan; Bosentan Glucuronide; Butyrate; butanesulfonate; benzoate.
Boundary reactions, extracellular space, both ways: Benzoic Acid Glucuronide; Benzamide; calcium(2+); S-carboxy ibuprofen; S-carboxy ibuprofen glucuronide; Cob(I)alamin; Cob(II)alamin; Carbamazepine; Carbamazepine Glucuronide; Cadmium; CD6168; CD6168 Glucuronide; L-cysteinylglycine; Chloramphenicol; Chloramphenicol 3-Glucuronide; Choline; Citrate; Chloride; Celecoxib; Carboxycelecoxib; Carboxycelecoxib Glucuronide; Celecoxib Glucuronide; Clopidogrel Carboxylic Acid; Clopidogrel Acyl-Beta-D-Glucuronide; Carbon dioxide; Co2+; L-Carnitine; cerivastatin-M1; cerivastatin-M23; cytosine; crotonobetaine; Cu2+; cerivastatin-M1-glucuronide; cerivastatin-M23-glucuronide; Cyanate; Cytidine; Clonazepam; Deaminated Amiodarone (M5); Deaminated Amiodarone Glucuronide (M14); 2-deoxyadenosine; Diclofenac; Diclofenac Acyl Glucuronide; Deoxycytidine; laurate; Di-N-Desethylamiodarone (DDEA); Di-N-Desethylamiodarone Glucuronide Conjugate (DDEA_Glc); Desmethylastemizole; Desmethylastemozole Glucuronide; Gemcitabine; 2,2-Difluorodeoxyuridine; Deoxyguanosine; 5,6-Dihydro-5-fluorouracil; Digoxin; Digoxin 16-Glucuronide; Deoxyinosine; Deleobuvir; Deleobuvir Glucuronide; Dimethylamine; Dimethyl sulfide; Dimethyl sulfoxide; 5-O-Desmethyl Donepezil; 6-O-Desmethyldonepezil; Donepezil Metabolite M11; Donepezil Metabolite M12; Donepezil Metabolite M13; Donepezil Metabolite M14; Donepezil Metabolite M9; Etravarine Dihydroxylated (M4, M5, M6); Etravarine Dihydroxylated Glucuronide; Dihydroxyvoriconazole; Dihydroxyvoriconazole Glucuronide; Dopamine; 2-deoxy-D-ribose; Deoxyuridine; Dextrorphan; Dextrorphan O-Glucuronide; Efavirenz; Efavirenz Glucuronide; Eltrombopag; Eltrombopag Glucuronide (M2); Eltrombopag M3 (Glucuronide Conjugate); Eltrombopag M4 (Glucuronide Conjugate); Estradiol c; 17beta-estradiol 3-glucosiduronic acid; Estriol c; 16-Glucuronide-estriol; Estrone cytosol; estrone 3-glucosiduronic acid; Ethanolamine; ethanesulfonate; Ethanol; Ezetimibe; Ezetimibe Glucuronide; 5-Fluorocytosine; Fe2+; Fe3+; Ferrichrome; Formate; D-Fructose; L-Fucose 1-phosphate; Fumarate; fluvastatin; fluvstatin-glucuronide; des-isopropyl-dihydro-fluvastatin-tetranor; des-isopropyl-dihydro-fluvastatin-tetranor-glucuronide; D-Glucose 6-phosphate; D-Galactose; D-Galactarate; D-Galactonate; galactitol; D-Galacturonate; D-Glucosamine; gamma-butyrobetaine; glycolaldehyde; glucuronide-conjugate of 3-methoxy-acetaminophen; D-glucose; D-gluconate; D-glucarate(2-); D-glucuronate; L-glutamine; Galantamine; Galantamine Glucuronide; L-glutamate; Glycine; Glycyl-L-asparagine; Glycyl-L-aspartate; glycine betaine; Glycerol; Glycerol 3-phosphate; glycolate; Gly-Cys; Glycyl-L-glutamine; Glycyl-L-glutamate; Glycylleucine; Glycyl-L-methionine; Glycylphenylalanine; Glycylproline; Glycyl-L-tyrosine; Gemfibrozil; Gemfibrozil 1-O-Beta-Glucuronide; Gemfibrozil M1 (4-Ring Hydroxylated Metabolite); Gemfibrozil M2 (Benzyl Alcohol Metabolite); Gemfibrozil M3 (Benzoic Acid Metabolite); M3 Glucuronide; M2 Glucuronide; M1 Glucuronide; Guanosine; glucuronide-thiomethyl-acetaminophen conjugate; proton; Water.
Boundary reactions, extracellular space, both ways: Hexadecanoate (n-C16:0); hexanesulfonate; Hg2+; L-histidine; Hesperetin; Hesperetin 3,7-Diglucuronide; Hesperetin 3-O-Glucuronide (Aglycone Of Hesperidin); Hesperetin 3-O-Sulfate; Hesperetin 3-O-Glucuronide 7-Sulfate; Hesperetin 7-O-Glucuronide (Aglycone Of Hesperidin); Hesperetin 7-O-Sulfate; Hesperetin 7-O-Glucuronide 3-Sulfate; Hypoxanthine; ibuprofen-S; ibuprofen acyl glucuronide; L-isoleucine; Indomethacin; Indomethacin Glucuronide; Indole; Inosine; Indinavir; Indanyl Glucuronide M1; Isethionic acid; Isoniazid; Isosorbide 5-Mononitrate; Isosorbide 5-Mononitrate 2-Beta-D-Glucuronide; potassium; Ketoprofen (2-(3-Benzoylphenyl)Propionic Acid); Ketoprofen Glucuronide; D-lactate; L-lactate; Lactulose; Lactose; L-leucine; Losartan-E3174/ losartan-M6; Losartan; Losartan-N1-glucuronide; Losartan-M4 (glucuronide derivative); Losartan-N2-glucuronide / Losartan-M7; L-lysine; L-malate; Maltose; Maltohexaose; maltotriose; D-Mannose; D-Mannose 6-phosphate; mannotriose (beta-1,4); Midazolam; Midazolam Glucuronide; Midazolam-Glucuronide; methanol; D-Methionine; L-methionine; L-methionyl-L-alanine; L-methionine-R-sulfoxide; L-Methionine Sulfoxide; magnesium; Misonidazole; Misonidazole Glucuronide; Mn2+; D-Mannitol; 3-(n-Morpholino)Propanesulfonic Acid; Menaquinone 8; Morphine; Morphine 3-Glucuronide; Morphine 6-Glucuronide; methanesulfonate; Metronidazole; Metronidazole Beta-D-Glucuronide; Sodium; Nitrosochloramphenicol; Ammonium; NMN; Nitrite; Nitrate; Nisoldipine (M5); Nisoldipine (M5) Glucuronide; Norverapamil; Norverapamil Glucuronide; Nitrazepam, Benzalin, Neozepam; O2; octadecanoate (n-C18:0); O-Desmethylepigalantamine; O-Desmethylepigalantamine Glucuronide; O-Desmethylgalantamine; O-Desmethylgalantamine Glucuronide; Etravarine Monohydroxylated (M1, M2, M3); Etravarine Monohydroxylated Glucuronide (M7); P-Hydroxyphenobarbital; Phenobarbital O-Glucuronide; Ornithine; Lead; p-Cresol; L-phenylalanine; Protoheme; p-hydroxyphenylpropionic acid; 3-(3-Hydroxyphenyl)Propionate Glucuronide; Phenacetin Glucuronide; hydrogenphosphate; Pimelate; (R)-Pantothenate; Diphosphate; Phenylpropanoate; L-proline; Probenecid; Probenecid Acyl Beta-D-Glucuronide; Prontosil; Prontosil Glucuronide; Propranolol; Propranolol Glucuronide; Paroxetine Mi; Paroxetine Mii; Paroxetine Mii Glucuronide; Paroxetine Mi Glucuronide; Putrescine; pitavastatin; pitavastatin-glucuronide; pravastatin; pravastatin glucuronide; R406; Lactam N-Glucuronide Of R406; R529; Glucuronide R529; R788 (Fostamatinib); Regorafenib; regorafenib-N-ß-glucuronide; Repaglinide; Repaglinide Acyl-Beta-D-Glucuronide; D-ribose; L-Rhamnose; SKF 104557 (N-Despropyl Ropinirole); SKF 104557 Carbamyl Glucuronide; SKF 96990; SKF 96990 Glucuronide; Hydroxy Ropinirole; SKF 89124 Glucuronide; rosuvastatin; rosuvastatin-glucuronide; Salicin; Sb-611855 (Intermediate Of M3); Sb_Y (Intermediate Of M4); D-glucitol; SCH 488128; SCH 57871; SCH 57871 Glucuronide; D-serine; L-serine; Nw 1689 (N-Dealkylated Safinamide); Nw 1689 Acyl Glucuronide; Sulfathiazole.
Boundary reactions, extracellular space, both ways: Sulfathiazole Glucuronide; Siroheme; simvastatin-acyl-glucuronide; 2-Sulfamoylacetylphenol; 2-Sulfamoylacetylphenol Glucuronide; simvastatin dihydroxy acid form; SN-38; SN38 glucuronide; sulfate; Spermidine; Sulfinpyrazone; Sulfinpyrazone Glucuronide; Sulfinpyrazone Sulfone; Sulfinpyrazone Sulfone Glucuronide; Sitagliptin; Sitagliptin M3 (Ether Glucuronide Conjugate Of A Hydroxylated Derivative); Sitagliptin M4 (N-Carbomyl Glucuronide Conjugate); Succinate; Sucrose; sulfoacetate; N-(2-Methyl-3-Chlorophenyl)-Anthranilic Acid; Taurine; Troglitazone; Troglitazone Glucuronide; Thiamin; L-threonine; thiomethyl-sulphoxide-conjugate-acetaminophen; Thymidine; Tolfenamic Acid; Tolfenamic Acid 1A; Tolfenamic Acid 1B; Tolfenamic Acid 1X; Tolfenamic Acid 2; Tolfenamic Acid 2A; Tolfenamic Acid 3; Tolfenamic Acid 4; N-(2-Hydroxymethyl-3-Chlorophenyl)-Anthranilic Acid; N-(2-Hydroxymethyl-3-Chloro-4-Hydroxyphenyl)-Anthranilic Acid; N-(2-Formyl-3-Chlorophenyl) Anthranilic Acid; N-(2-Methyl-3- Chloro-4-Hydroxyphenyl)-Anthranilic Acid; Tolfenamic Acid M4A; N-(2-Methyl-3-Chloro-5-Hydroxyphenyl)-Anthranilic Acid; Tolfenamic Acid M5A; Tolfenamic Acid M5B; N-(2-Carboxy-3-Chlorophenyl)-Anthranilic Acid; N-(2-Methyl-3-Chloro-4-Metoxyphenyl)-Anthranilic Acid; Telmisartan; Telmisartan Glucuronide; trimethylamine; thiomethyl-conjugate-acetaminophen; Trimethylamine N-oxide; Tolcapone; Tolcapone N-Acetyl Amino Metabolite; Tolcapone N-Acetyl Amino Glucuronide; Tolcapone Amine Derivative; Tolcapone Amine Glucuronide; Tolcapone 3-Beta-D-Glucuronide; Tempol 1-O-Glucuronide And 4-O-Glucoside; Tempol 4-O-Glucoside; Tempol 4-O-Glucuronide; Tempol Hydroxylamine; Trehalose; L-tryptophan; thiomethyl-sulphoxide-acetaminophen-glucuronide; thiosulfate(2-); tetradecanoate (n-C14:0); L-tyrosine; uracil; Uridine; L-valine; Xanthine; xanthosine; aldehydo-D-xylose; Zinc.

Genes: WES_RS15440, WES_RS20475, WES_RS00320, WES_RS12480, WES_RS14745, WES_RS01715, WES_RS00305, WES_RS09455, WES_RS06340, WES_RS19250, WES_RS03350, WES_RS00310, WES_RS16930, WES_RS03165, WES_RS03435, WES_RS01020, WES_RS07060, WES_RS18825, WES_RS18735, WES_RS00570, WES_RS00300, WES_RS18850, WES_RS06385, WES_RS18860, WES_RS11180, WES_RS11575, WES_RS18450, WES_RS18750, WES_RS01280, WES_RS16210, WES_RS18760, WES_RS18770, WES_RS18855, WES_RS05470, WES_RS13500, WES_RS18790, WES_RS18800, WES_RS03170, WES_RS05455, WES_RS02735, WES_RS18780, WES_RS18900, WES_RS20015, WES_RS18775, WES_RS18865, WES_RS17695, WES_RS01285, WES_RS14735, WES_RS17705, WES_RS18805, WES_RS18270, WES_RS05905, WES_RS18870, WES_RS17005, WES_RS18840, WES_RS20020, WES_RS02375, WES_RS18845, WES_RS02630, WES_RS11570, WES_RS18755, WES_RS02360, WES_RS18795, WES_RS18905, WES_RS16910, WES_RS11565, WES_RS13170, WES_RS07670, WES_RS01290, WES_RS18810, WES_RS00575, WES_RS18815, WES_RS18830, WES_RS18700, WES_RS02370, WES_RS18785, WES_RS18455, WES_RS15125, WES_RS05195, WES_RS11580, WES_RS18745, WES_RS11585, WES_RS08970, WES_RS18820, WES_RS18265, WES_RS19090, WES_RS08920, WES_RS12530, WES_RS18835, WES_RS01025, WES_RS16205, WES_RS04430, WES_RS00295, WES_RS05465, WES_RS06640, WES_RS02715, WES_RS05670, WES_RS01295, WES_RS18740, WES_RS03160, WES_RS03215, WES_RS01300